Apro (TANG-Wentao/SRP_MetabolicModel): Transport, extracellular
Organism: an organism or community that the file does not name
4 reactions and 2 genes.
The model file names no subsystems; reactions are grouped by the subsystem or pathway that their identifiers have in BiGG, VMH, KEGG or MetaCyc, so a group may be only a fragment of its pathway.

1. Inorganic phosphate transporter (rxn05312_c0), EC 2.A.20.-.-
   Phosphate [cytosol] + H+ [cytosol] => H+ [extracellular space] + Phosphate [extracellular space]
   Genes: ARCPR_RS06210 and ARCPR_RS06375

2. phosphate transport in/out via three Na+ symporter (rxn05313_c0), EC 2.A.58.-.-
   3 Na+ [extracellular space] + Phosphate [extracellular space] => 3 Na+ [cytosol] + Phosphate [cytosol]

3. CO2 transporter via diffusion (rxn05467_c0)
   CO2 [extracellular space] <=> CO2 [cytosol]

4. L-lactate reversible transport via proton symport (rxn05602_c0)
   H+ [extracellular space] + L-Lactate [extracellular space] => L-Lactate [cytosol] + H+ [cytosol]

Genes: ARCPR_RS06210, ARCPR_RS06375